S78_minglc_871_04-11-2021 (andreas-wagner-uzh/community-assembly-2022): C5-Branched dibasic acid metabolism
Organism: an organism or community that the file does not name
5 reactions.
The model file names no subsystems; reactions are grouped by the subsystem or pathway that their identifiers have in BiGG, VMH, KEGG or MetaCyc, so a group may be only a fragment of its pathway.

1. rxn02806 (R03995)
   H2O + Parapyruvate -> CO2 + 2 H+ + D-Citramalate  (cytosol)

2. rxn02624 (R03695)
   H2O + Mesaconyl-CoA -> CoA + Mesaconate  (cytosol)

3. (S)-2-Methylmalate hydro-lyase (R03693)
   S-Citramalate <-> H2O + Mesaconate  (cytosol)

4. L-threo-3-Methylaspartate ammonia-lyase (R03696)
   L-threo-3-Methylaspartate -> NH3 + Mesaconate  (cytosol)

5. cis-Aconitate carboxy-lyase (R02243)
   acon-C -> CO2 + Itaconate  (cytosol)